1314.999 (emmamglass/Bacterial_Pathogens_GENRE_Database): Phenylalanine, tyrosine and tryptophan biosynthesis
Organism: Streptococcus pyogenes
14 reactions and 18 genes.
The model file names no subsystems; reactions are grouped by the subsystem or pathway that their identifiers have in BiGG, VMH, KEGG or MetaCyc, so a group may be only a fragment of its pathway.
Gene identifiers with a prefix, such as vow:A9237_17550, appear to be sequence matches in KEGG and can belong to other species.

- Pretyrosine + H+ -> L-Phenylalanine + H2O + CO2 in the cytosol. L-Arogenate hydro-lyase (decarboxylating) (EC 4.2.1.51, 4.2.1.91), encoded by vow:A9237_17550 or mpri:MP3633_1170 or ipo:Ilyop_1568 or pge:LG71_10090 or amim:MIM_c06300.
- H2O + Phosphoenolpyruvate + D-Erythrose4-phosphate -> DAHP + Phosphate in the cytosol. Dahpsyn-Rxn.N (EC 2.5.1.54, 4.1.2.15), encoded by spf:SpyM50558.
- DAHP -> Phosphate + 5-Dehydroquinate in the cytosol. 3-Dehydroquinate-Synthase-Rxn.D (EC 4.2.3.4), encoded by spj:MGAS2096_Spy1317.
- 5-Dehydroquinate <-> 3-Dehydroshikimate + H2O in the cytosol. 3-DEHYDROQUINATE-DEHYDRATASE-RXN (EC 4.2.1.10), encoded by spy:SPy_0809.
- Shikimate + NADP <-> NADPH + H+ + 3-Dehydroshikimate in the cytosol. Shikimate 5-Dehydrogenase (EC 1.1.1.25, 1.1.1.282), encoded by spy:SPy_0534 or spy:SPy_1584.
- Oxaloacetate + Pretyrosine <-> L-Aspartate + Prephenate in the cytosol. L-arogenate:2-oxoglutarate aminotransferase (EC 2.6.1.57, 2.6.1.78), encoded by mdv:C5Q96_00430.
- Prephenate + H+ -> Phenylpyruvate + H2O + CO2 in the cytosol. Prephenate Dehydratase (EC 4.2.1.51, 4.2.1.91), encoded by vow:A9237_17550 or mpri:MP3633_1170 or ipo:Ilyop_1568 or pge:LG71_10090 or amim:MIM_c06300.
- ATP + Shikimate <-> 3-phosphoshikimate + ADP + H+ in the cytosol. ATP:shikimate 3-phosphotransferase (EC 2.7.1.71), encoded by sph:MGAS10270_Spy1157.
- Phosphoenolpyruvate + 3-phosphoshikimate -> Phosphate + 5-O--1-Carboxyvinyl-3-phosphoshikimate in the cytosol. 3-Phosphoshikimate 1-Carboxyvinyltransferase (EC 2.5.1.19), encoded by spb:M28_Spy1093.
- 5-O--1-Carboxyvinyl-3-phosphoshikimate -> Chorismate + Phosphate in the cytosol. Chorismate Synthase (EC 4.2.3.5), encoded by spi:MGAS10750_Spy0712.
- L-Glutamine + Chorismate -> Pyruvate + L-Glutamate + H+ + Anthranilate in the cytosol. ANS (EC 4.1.3.27), encoded by sen:SACE_5354 or spm:spyM18_2057.
- Anthranilate + PRPP -> N-5-phosphoribosyl-anthranilate + PPi + H+ in the cytosol. ANPRT (EC 2.4.2.18), encoded by daa:AKL17_1428.
- NH3 + Chorismate -> H2O + Pyruvate + H+ + Anthranilate in the cytosol. Chorismate Pyruvate-Lyase (Amino-Accepting; Anthranilate-Forming) (EC 4.1.3.27), encoded by sen:SACE_5354 or spm:spyM18_2057.
- Chorismate -> Prephenate in the cytosol. Chorismate Mutase (EC 5.4.99.5), encoded by spf:SpyM51255.

Genes: daa:AKL17_1428, spi:MGAS10750_Spy0712, vow:A9237_17550, mpri:MP3633_1170, ipo:Ilyop_1568, pge:LG71_10090, amim:MIM_c06300, spy:SPy_0809, spf:SpyM50558, spy:SPy_0534, spy:SPy_1584, mdv:C5Q96_00430, sen:SACE_5354, spm:spyM18_2057, sph:MGAS10270_Spy1157, spb:M28_Spy1093, spj:MGAS2096_Spy1317, spf:SpyM51255